Pentose phosphate pathway in alpha proteobacterium HIMB5
Subsystem of KBase model GCF_000299095.1, a genome-scale metabolic model of alpha proteobacterium HIMB5. It holds 7 reactions and 6 genes.
The model file names no subsystems; reactions are grouped by the subsystem or pathway that their identifiers have in BiGG, VMH, KEGG or MetaCyc, so a group may be only a fragment of its pathway.

1. ATP:D-ribose 5-phosphotransferase (rxn00772_c0), EC 2.7.1.15
   ATP + D-Ribose ⇌ ADP + H+ + ribose-5-phosphate  (cytosol)
   Genes: HIMB5_RS02230

2. D-ribose-5-phosphate aldose-ketose-isomerase (rxn00777_c0), EC 5.3.1.6
   ribose-5-phosphate ⇌ D-Ribulose5-phosphate  (cytosol)
   Genes: HIMB5_RS03455

3. D-Ribulose-5-phosphate 3-epimerase (rxn01116_c0), EC 5.1.3.1
   D-Ribulose5-phosphate ⇌ D-Xylulose5-phosphate  (cytosol)
   Genes: HIMB5_RS06835

4. Sedoheptulose-7-phosphate:D-glyceraldehyde-3-phosphate glycolaldehyde transferase (rxn01200_c0), EC 2.2.1.1
   Glyceraldehyde3-phosphate + Sedoheptulose7-phosphate ⇌ ribose-5-phosphate + D-Xylulose5-phosphate  (cytosol)
   Genes: HIMB5_RS05260

5. ATP:D-ribose-5-phosphate diphosphotransferase (rxn00770_c0), EC 2.7.6.1
   ATP + ribose-5-phosphate ⇌ AMP + H+ + PRPP  (cytosol)
   Genes: HIMB5_RS00785

6. sedoheptulose-7-phosphate:D-glyceraldehyde-3-phosphate glyceronetransferase (rxn01333_c0), EC 2.2.1.2
   Glyceraldehyde3-phosphate + Sedoheptulose7-phosphate ⇌ D-fructose-6-phosphate + D-Erythrose4-phosphate  (cytosol)
   Genes: HIMB5_RS05315

7. Deoxyribokinase (rxn01987_c0), EC 2.7.1.15
   ADP + H+ + deoxyribose-5-phosphate ⇌ ATP + Thyminose  (cytosol)
   Genes: HIMB5_RS02230